One subsystem of No description (dengxiao01/model_contorl), a genome-scale metabolic model of Corynebacterium glutamicum ATCC 13032: 3 reactions and 3 genes.
The model file names no subsystems; reactions are grouped by the subsystem or pathway that their identifiers have in BiGG, VMH, KEGG or MetaCyc, so a group may be only a fragment of its pathway.

reaction | equation | compartment | EC | gene rule | PMID
mnxr103156 | 1-(2-carboxyphenylamino)-1-deoxy-D-ribulose 5-phosphate ⇌ N-(5-phospho-beta-D-ribosyl)anthranilate | generic compartment 1 | 5.3.1.24 | trpC;trpCF;Cgl3033;cg3362 | -
mnxr103226 | 3-phosphoshikimate + phosphoenolpyruvate ⇌ 5-O-(1-carboxyvinyl)-3-phosphoshikimate + phosphate | generic compartment 1 | 2.5.1.19 | aroA;Cgl0764;cg0873 | -
mnxr149701 | NADH + H(+) + 3-dehydroshikimate ⇌ shikimate + NAD(+) | generic compartment 1 | 1.1.1.-, 1.1.1.166, 1.1.1.24, 1.1.1.282 | aroE;qsuD | -

Subsystem: Phenylalanine, tyrosine and tryptophan biosynthesis